A KEGG organism pathway
Organism: Phycicoccus sp. HDW14 (Prokaryotes > Bacteria > Actinomycetota > Phycicoccus) (part 2 of 5)
Genes are placed on KEGG's reference pathway by orthology. The organism may not use every step.

## Reaction sequence 23 (genes listed for only part of it)
4. Enzyme N6-(dihydrolipoyl)lysine <=> Enzyme N6-(lipoyl)lysine. Reaction R07618 (lpdA), as in step 4 of reaction sequence 8.
5. From the product of step 3: 3-Methylbutanoyl-CoA <=> 3-Methylcrotonyl-CoA. 3-Methylbutanoyl-CoA + FAD <=> 3-Methylcrotonyl-CoA + FADH2 (R04095, EC 1.3.8.7). Catalysed by acyl-CoA dehydrogenase: G7075_16225, G7075_18000.
6. 3-Methylcrotonyl-CoA <=> 3-Methylglutaconyl-CoA. Reaction R04138. No gene is listed for this step.
7. 3-Methylglutaconyl-CoA <=> (S)-3-Hydroxy-3-methylglutaryl-CoA. Reaction R02085. No gene is listed for this step.
8. (S)-3-Hydroxy-3-methylglutaryl-CoA <=> Acetoacetate. (S)-3-Hydroxy-3-methylglutaryl-CoA <=> Acetyl-CoA + Acetoacetate (R01360, EC 4.1.3.4). Catalysed by hydroxymethylglutaryl-CoA lyase: G7075_12930.

## Reaction sequence 24 (genes listed for only part of it)
1. Oxaloacetate <=> Phosphoenolpyruvate. GTP + Oxaloacetate <=> GDP + Phosphoenolpyruvate + CO2 (R00431, EC 4.1.1.32). Catalysed by phosphoenolpyruvate carboxykinase (GTP): G7075_15020. Alternatively: ITP + Oxaloacetate <=> IDP + Phosphoenolpyruvate + CO2 (R00726, EC 4.1.1.32). Catalysed by phosphoenolpyruvate carboxykinase (GTP): G7075_15020.
2. Phosphoenolpyruvate <=> 2-Phospho-D-glycerate. Reaction R00658 (eno), as in step 9 of reaction sequence 20.
3. 2-Phospho-D-glycerate <=> 3-Phospho-D-glycerate. Reaction R01518 (G7075_13885), as in step 8 of reaction sequence 20.
4. 3-Phospho-D-glycerate <=> 3-Phospho-D-glyceroyl phosphate. Reaction R01512. No gene is listed for this step.
5. 3-Phospho-D-glyceroyl phosphate <=> D-Glyceraldehyde 3-phosphate. Reaction R01061 (gap), as in step 6 of reaction sequence 20.
6. D-Glyceraldehyde 3-phosphate <=> Glycerone phosphate. Reaction R01015 (G7075_07040), as in step 5 of reaction sequence 20.
7. Glycerone phosphate + D-Glyceraldehyde 3-phosphate <=> D-Fructose 1,6-bisphosphate. Reaction R01068 (G7075_15625, fbaA, G7075_05880), as in step 4 of reaction sequence 20.
8. D-Fructose 1,6-bisphosphate <=> D-Fructose 6-phosphate. Reaction R00762. No gene is listed for this step.

## Reaction sequence 25 (genes listed for only part of it)
1. Chorismate <=> Isochorismate (R01717, EC 5.4.4.2). Catalysed by menaquinone-specific isochorismate synthase: G7075_00240.
2. Isochorismate <=> 2-Succinyl-5-enolpyruvyl-6-hydroxy-3-cyclohexene-1-carboxylate. Isochorismate + 2-Oxoglutarate <=> 2-Succinyl-5-enolpyruvyl-6-hydroxy-3-cyclohexene-1-carboxylate + CO2 (R08165, EC 2.2.1.9). Catalysed by 2-succinyl-5-enolpyruvyl-6-hydroxy-3-cyclohexene-1-carboxylate synthase: menD (G7075_00230).
3. 2-Succinyl-5-enolpyruvyl-6-hydroxy-3-cyclohexene-1-carboxylate <=> (1R,6R)-6-Hydroxy-2-succinylcyclohexa-2,4-diene-1-carboxylate. Reaction R08166. No gene is listed for this step.
4. (1R,6R)-6-Hydroxy-2-succinylcyclohexa-2,4-diene-1-carboxylate <=> 2-Succinylbenzoate. 2-Succinylbenzoate + H2O <=> (1R,6R)-6-Hydroxy-2-succinylcyclohexa-2,4-diene-1-carboxylate (R04031, EC 4.2.1.113). Catalysed by o-succinylbenzoate synthase: G7075_00200.
5. 2-Succinylbenzoate <=> 2-Succinylbenzoyl-CoA. ATP + 2-Succinylbenzoate + CoA <=> AMP + Diphosphate + 2-Succinylbenzoyl-CoA (R04030, EC 6.2.1.26). Catalysed by o-succinylbenzoate---CoA ligase: G7075_19945.
6. 2-Succinylbenzoyl-CoA <=> 1,4-Dihydroxy-2-naphthoyl-CoA. 2-Succinylbenzoyl-CoA <=> 1,4-Dihydroxy-2-naphthoyl-CoA + H2O (R07263, EC 4.1.3.36). Catalysed by naphthoate synthase: G7075_00195.
7. 1,4-Dihydroxy-2-naphthoyl-CoA <=> 1,4-Dihydroxy-2-naphthoate. Reaction R07262. No gene is listed for this step.
8. 1,4-Dihydroxy-2-naphthoate + all-trans-Polyprenyl diphosphate <=> Demethylmenaquinol. all-trans-Polyprenyl diphosphate + 1,4-Dihydroxy-2-naphthoate <=> Demethylmenaquinol + Diphosphate + CO2 (R10757, EC 2.5.1.74). Catalysed by 1,4-dihydroxy-2-naphthoate polyprenyltransferase: G7075_19935.
9. Demethylmenaquinol <=> Menaquinol. Demethylmenaquinol + S-Adenosyl-L-methionine <=> Menaquinol + S-Adenosyl-L-homocysteine (R09736, EC 2.1.1.163). Catalysed by demethylmenaquinone methyltransferase / 2-methoxy-6-polyprenyl-1,4-benzoquinol methylase: G7075_00245.

## Reaction sequence 26 (genes listed for only part of it)
1. L-Glutamate <=> N-Acetyl-L-glutamate. Acetyl-CoA + L-Glutamate <=> CoA + N-Acetyl-L-glutamate (R00259, EC 2.3.1.1). Catalysed by N-acetylglutamate synthase: G7075_01715.
2. N-Acetyl-L-glutamate <=> N-Acetyl-L-glutamate 5-phosphate. ATP + N-Acetyl-L-glutamate <=> ADP + N-Acetyl-L-glutamate 5-phosphate (R02649, EC 2.7.2.8). Catalysed by acetylglutamate kinase: argB (G7075_07875).
3. N-Acetyl-L-glutamate 5-phosphate <=> N-Acetyl-L-glutamate 5-semialdehyde. N-Acetyl-L-glutamate 5-semialdehyde + Orthophosphate + NADP+ <=> N-Acetyl-L-glutamate 5-phosphate + NADPH + H+ (R03443, EC 1.2.1.38). Catalysed by N-acetyl-gamma-glutamyl-phosphate reductase: G7075_07890.
4. N-Acetyl-L-glutamate 5-semialdehyde <=> N-Acetylornithine. N-Acetylornithine + 2-Oxoglutarate <=> N-Acetyl-L-glutamate 5-semialdehyde + L-Glutamate (R02283, EC 2.6.1.11). Catalysed by acetylornithine/N-succinyldiaminopimelate aminotransferase: G7075_07870.
5. N-Acetylornithine + Carbamoyl phosphate <=> N-Acetyl-L-citrulline. Reaction R07245. No gene is listed for this step.
6. N-Acetyl-L-citrulline <=> L-Citrulline. N-Acetyl-L-citrulline + H2O <=> Acetate + L-Citrulline (R09107, EC 3.5.1.16). Catalysed by acetylornithine deacetylase: G7075_18350.
7. L-Citrulline + L-Aspartate <=> N-(L-Arginino)succinate. Reaction R01954 (argG), as in step 2 of reaction sequence 9.
8. N-(L-Arginino)succinate <=> L-Arginine + Fumarate. Reaction R01086 (argH), as in step 3 of reaction sequence 9.

## Reaction sequence 27 (genes listed for only part of it)
1. Phosphoenolpyruvate + D-Erythrose 4-phosphate <=> 2-Dehydro-3-deoxy-D-arabino-heptonate 7-phosphate. Phosphoenolpyruvate + D-Erythrose 4-phosphate + H2O <=> 2-Dehydro-3-deoxy-D-arabino-heptonate 7-phosphate + Orthophosphate (R01826, EC 2.5.1.54). Catalysed by 3-deoxy-7-phosphoheptulonate synthase: G7075_05375.
2. 2-Dehydro-3-deoxy-D-arabino-heptonate 7-phosphate <=> 3-Dehydroquinate. 2-Dehydro-3-deoxy-D-arabino-heptonate 7-phosphate <=> 3-Dehydroquinate + Orthophosphate (R03083, EC 4.2.3.4). Catalysed by 3-dehydroquinate synthase: G7075_07650.
3. 3-Dehydroquinate <=> 3-Dehydroshikimate. 3-Dehydroquinate <=> 3-Dehydroshikimate + H2O (R03084, EC 4.2.1.10). Catalysed by 3-dehydroquinate dehydratase II: aroQ (G7075_00835).
4. 3-Dehydroshikimate <=> Shikimate. Reaction R02413. No gene is listed for this step.
5. Shikimate <=> Shikimate 3-phosphate. ATP + Shikimate <=> ADP + Shikimate 3-phosphate (R02412, EC 2.7.1.71). Catalysed by shikimate kinase: G7075_07655.
6. Shikimate 3-phosphate <=> 5-O-(1-Carboxyvinyl)-3-phosphoshikimate. Phosphoenolpyruvate + Shikimate 3-phosphate <=> Orthophosphate + 5-O-(1-Carboxyvinyl)-3-phosphoshikimate (R03460, EC 2.5.1.19). Catalysed by 3-phosphoshikimate 1-carboxyvinyltransferase: aroA (G7075_02390).
7. 5-O-(1-Carboxyvinyl)-3-phosphoshikimate <=> Chorismate. 5-O-(1-Carboxyvinyl)-3-phosphoshikimate <=> Chorismate + Orthophosphate (R01714, EC 4.2.3.5). Catalysed by chorismate synthase: aroC (G7075_07660).

## Reaction sequence 28
1. L-Glutamine <=> Carbamoyl phosphate. 2 ATP + L-Glutamine + HCO3- + H2O <=> 2 ADP + Orthophosphate + L-Glutamate + Carbamoyl phosphate (R00575, EC 6.3.5.5). Catalysed by carbamoyl-phosphate synthase small subunit: carA (G7075_07595).
2. Carbamoyl phosphate <=> N-Carbamoyl-L-aspartate. Carbamoyl phosphate + L-Aspartate <=> Orthophosphate + N-Carbamoyl-L-aspartate (R01397, EC 2.1.3.2). Catalysed by aspartate carbamoyltransferase catalytic subunit: G7075_07605.
3. N-Carbamoyl-L-aspartate <=> (S)-Dihydroorotate. (S)-Dihydroorotate + H2O <=> N-Carbamoyl-L-aspartate (R01993, EC 3.5.2.3). Catalysed by dihydroorotase: G7075_07600.
4. (S)-Dihydroorotate <=> Orotate. (S)-Dihydroorotate + NAD+ <=> Orotate + H+ + NADH (R01869, EC 1.3.1.14). Catalysed by dihydroorotate dehydrogenase (NAD+) catalytic subunit: G7075_07580.
5. Orotate + 5-Phospho-alpha-D-ribose 1-diphosphate <=> Orotidine 5'-phosphate. Orotidine 5'-phosphate + Diphosphate <=> Orotate + 5-Phospho-alpha-D-ribose 1-diphosphate (R01870, EC 2.4.2.10). Catalysed by orotate phosphoribosyltransferase: G7075_18505.
6. Orotidine 5'-phosphate <=> UMP. Orotidine 5'-phosphate <=> UMP + CO2 (R00965, EC 4.1.1.23). Catalysed by orotidine-5'-phosphate decarboxylase: pyrF (G7075_07575).

## Reaction sequence 29 (genes listed for only part of it)
1. L-Glutamyl-tRNA(Glu) <=> (S)-4-Amino-5-oxopentanoate. Reaction R04109. No gene is listed for this step.
2. (S)-4-Amino-5-oxopentanoate <=> 5-Aminolevulinate. 5-Aminolevulinate <=> (S)-4-Amino-5-oxopentanoate (R02272, EC 5.4.3.8). Catalysed by glutamate-1-semialdehyde 2,1-aminomutase: G7075_02905, hemL (G7075_19900).
3. 5-Aminolevulinate <=> Porphobilinogen. Reaction R00036. No gene is listed for this step.
4. Porphobilinogen <=> Hydroxymethylbilane. 4 Porphobilinogen + H2O <=> Hydroxymethylbilane + 4 Ammonia (R00084, EC 2.5.1.61). Catalysed by hydroxymethylbilane synthase: hemC (G7075_19865).
5. Hydroxymethylbilane <=> Uroporphyrinogen III. Hydroxymethylbilane <=> Uroporphyrinogen III + H2O (R03165, EC 4.2.1.75). Catalysed by uroporphyrinogen III methyltransferase / synthase: G7075_19870.
6. Uroporphyrinogen III <=> Precorrin 2. 2 S-Adenosyl-L-methionine + Uroporphyrinogen III <=> 2 S-Adenosyl-L-homocysteine + Precorrin 2 (R03194, EC 2.1.1.107). Catalysed by uroporphyrin-III C-methyltransferase / precorrin-2 dehydrogenase / sirohydrochlorin ferrochelatase: cobA (G7075_19195); uroporphyrinogen III methyltransferase / synthase: G7075_19870.
7. Precorrin 2 <=> Sirohydrochlorin. Precorrin 2 + NAD+ <=> Sirohydrochlorin + NADH + H+ (R03947, EC 1.3.1.76). Catalysed by uroporphyrin-III C-methyltransferase / precorrin-2 dehydrogenase / sirohydrochlorin ferrochelatase: cobA; precorrin-2 dehydrogenase: G7075_03345.
8. Sirohydrochlorin <=> Siroheme. Siroheme + 2 H+ <=> Fe2+ + Sirohydrochlorin (R02864, EC 4.99.1.4). Catalysed by uroporphyrin-III C-methyltransferase / precorrin-2 dehydrogenase / sirohydrochlorin ferrochelatase: cobA.

## Reaction sequence 30 (genes listed for only part of it)
1. L-Glutamyl-tRNA(Glu) <=> (S)-4-Amino-5-oxopentanoate. Reaction R04109. No gene is listed for this step.
2. (S)-4-Amino-5-oxopentanoate <=> 5-Aminolevulinate. Reaction R02272 (G7075_02905, hemL), as in step 2 of reaction sequence 29.
3. 5-Aminolevulinate <=> Porphobilinogen. Reaction R00036. No gene is listed for this step.
4. Porphobilinogen <=> Hydroxymethylbilane. Reaction R00084 (hemC), as in step 4 of reaction sequence 29.
5. Hydroxymethylbilane <=> Uroporphyrinogen III. Reaction R03165 (G7075_19870), as in step 5 of reaction sequence 29.
6. Uroporphyrinogen III <=> Coproporphyrinogen III. Reaction R03197. No gene is listed for this step.
7. Coproporphyrinogen III <=> Coproporphyrin III. Coproporphyrinogen III + 3 Oxygen <=> Coproporphyrin III + 3 Hydrogen peroxide (R04178, EC 1.3.3.15). Catalysed by protoporphyrinogen/coproporphyrinogen III oxidase: hemG (G7075_05780).
8. Coproporphyrin III <=> Fe-coproporphyrin III. Fe-coproporphyrin III + 2 H+ <=> Coproporphyrin III + Fe2+ (R11329, EC 4.99.1.9). Catalysed by protoporphyrin/coproporphyrin ferrochelatase: G7075_05550.
9. Fe-coproporphyrin III <=> Heme. Fe-coproporphyrin III + 2 Hydrogen peroxide <=> Heme + 2 CO2 + 4 H2O (R11522, EC 1.3.98.5). Catalysed by hydrogen peroxide-dependent heme synthase: G7075_05785.

## Reaction sequence 31 (genes listed for only part of it)
1. D-Fructose 6-phosphate <=> D-Glucosamine 6-phosphate. Reaction R00768. No gene is listed for this step.
2. D-Glucosamine 6-phosphate <=> alpha-D-Glucosamine 1-phosphate. alpha-D-Glucosamine 1-phosphate <=> D-Glucosamine 6-phosphate (R02060, EC 5.4.2.10). Catalysed by phosphoglucosamine mutase: G7075_01380.
3. alpha-D-Glucosamine 1-phosphate <=> N-Acetyl-alpha-D-glucosamine 1-phosphate. Acetyl-CoA + alpha-D-Glucosamine 1-phosphate <=> CoA + N-Acetyl-alpha-D-glucosamine 1-phosphate (R05332, EC 2.3.1.157). Catalysed by bifunctional UDP-N-acetylglucosamine pyrophosphorylase / glucosamine-1-phosphate N-acetyltransferase: glmU (G7075_12245).
4. N-Acetyl-alpha-D-glucosamine 1-phosphate <=> UDP-N-acetyl-alpha-D-glucosamine. UTP + N-Acetyl-alpha-D-glucosamine 1-phosphate <=> Diphosphate + UDP-N-acetyl-alpha-D-glucosamine (R00416, EC 2.7.7.23). Catalysed by bifunctional UDP-N-acetylglucosamine pyrophosphorylase / glucosamine-1-phosphate N-acetyltransferase: glmU.
5. UDP-N-acetyl-alpha-D-glucosamine <=> UDP-N-acetyl-3-(1-carboxyvinyl)-D-glucosamine. Phosphoenolpyruvate + UDP-N-acetyl-alpha-D-glucosamine <=> UDP-N-acetyl-3-(1-carboxyvinyl)-D-glucosamine + Orthophosphate (R00660, EC 2.5.1.7). Catalysed by UDP-N-acetylglucosamine 1-carboxyvinyltransferase: G7075_05730.
6. UDP-N-acetyl-3-(1-carboxyvinyl)-D-glucosamine <=> UDP-N-acetylmuramate. UDP-N-acetylmuramate + NAD+ <=> UDP-N-acetyl-3-(1-carboxyvinyl)-D-glucosamine + NADH + H+ (R03191, EC 1.3.1.98). Catalysed by UDP-N-acetylmuramate dehydrogenase: G7075_00900. Alternatively: UDP-N-acetylmuramate + NADP+ <=> UDP-N-acetyl-3-(1-carboxyvinyl)-D-glucosamine + NADPH + H+ (R03192, EC 1.3.1.98). Catalysed by UDP-N-acetylmuramate dehydrogenase: G7075_00900.

## Reaction sequence 32 (genes listed for only part of it)
1. L-Aspartate <=> 4-Phospho-L-aspartate. Reaction R00480. No gene is listed for this step.
2. 4-Phospho-L-aspartate <=> L-Aspartate 4-semialdehyde. Reaction R02291 (G7075_08515, G7075_19015), as in step 2 of reaction sequence 21.
3. L-Aspartate 4-semialdehyde <=> L-Homoserine. Reaction R01773 or R01775. No gene is listed for this step.
4. L-Homoserine <=> O-Succinyl-L-homoserine. Succinyl-CoA + L-Homoserine <=> CoA + O-Succinyl-L-homoserine (R01777, EC 2.3.1.46). Catalysed by homoserine O-acetyltransferase/O-succinyltransferase: G7075_04855, G7075_18355.
5. O-Succinyl-L-homoserine <=> L-Cystathionine. O-Succinyl-L-homoserine + L-Cysteine <=> L-Cystathionine + Succinate (R03260, EC 2.5.1.48). Catalysed by cystathionine gamma-synthase: G7075_11925.
6. From the product of step 3: L-Homoserine <=> O-Phospho-L-homoserine. Reaction R01771. No gene is listed for this step.
7. O-Phospho-L-homoserine <=> L-Cystathionine. Reaction R13363. No gene is listed for this step.
8. L-Cystathionine <=> L-Homocysteine. L-Cystathionine + H2O <=> L-Homocysteine + Ammonia + Pyruvate (R01286, EC 4.4.1.13). Catalysed by cysteine-S-conjugate beta-lyase: G7075_06200.
9. L-Homocysteine <=> L-Methionine. 5-Methyltetrahydrofolate + L-Homocysteine <=> Tetrahydrofolate + L-Methionine (R00946, EC 2.1.1.13). Catalysed by 5-methyltetrahydrofolate--homocysteine methyltransferase: G7075_02125.

## Reaction sequence 33 (genes listed for only part of it)
1. L-Glutamate <=> L-Glutamyl-tRNA(Glu). Reaction R05578. No gene is listed for this step.
2. L-Glutamyl-tRNA(Glu) <=> (S)-4-Amino-5-oxopentanoate. Reaction R04109. No gene is listed for this step.
3. (S)-4-Amino-5-oxopentanoate <=> 5-Aminolevulinate. Reaction R02272 (G7075_02905, hemL), as in step 2 of reaction sequence 29.
4. 5-Aminolevulinate <=> Porphobilinogen. Reaction R00036. No gene is listed for this step.
5. Porphobilinogen <=> Hydroxymethylbilane. Reaction R00084 (hemC), as in step 4 of reaction sequence 29.
6. Hydroxymethylbilane <=> Uroporphyrinogen III. Reaction R03165 (G7075_19870), as in step 5 of reaction sequence 29.
7. Uroporphyrinogen III <=> Coproporphyrinogen III. Reaction R03197. No gene is listed for this step.
8. Coproporphyrinogen III <=> Protoporphyrinogen IX. Reaction R03220 or R06895. No gene is listed for this step.
9. Protoporphyrinogen IX <=> Protoporphyrin. Protoporphyrinogen IX + 3 Oxygen <=> Protoporphyrin + 3 Hydrogen peroxide (R03222, EC 1.3.3.4). Catalysed by protoporphyrinogen/coproporphyrinogen III oxidase: hemG.
10. Protoporphyrin <=> Heme. Protoporphyrin + Fe2+ <=> Heme + 2 H+ (R00310, EC 4.98.1.1). Catalysed by protoporphyrin/coproporphyrin ferrochelatase: G7075_05550.

## Reaction sequence 34 (genes listed for only part of it)
1. D-Glucose 1-phosphate <=> ADP-glucose. Reaction R00948 (glgC), as in step 3 of reaction sequence 6.
2. ADP-glucose <=> Amylose. Reaction R02421. No gene is listed for this step.
3. Amylose <=> Starch. Reaction R02110 (glgB), as in step 5 of reaction sequence 6.
4. Starch <=> Maltodextrin. Starch + n H2O <=> (n+1) Maltodextrin (R11261, EC 3.2.1.68). Catalysed by isoamylase: glgX (G7075_02900).
5. Maltodextrin <=> 1-alpha-D-[(1->4)-alpha-D-Glucosyl](n-1)-alpha-D-glucopyranoside. Reaction R01824. No gene is listed for this step.
6. 1-alpha-D-[(1->4)-alpha-D-Glucosyl](n-1)-alpha-D-glucopyranoside <=> alpha,alpha-Trehalose. 1-alpha-D-[(1->4)-alpha-D-Glucosyl](n-1)-alpha-D-glucopyranoside + H2O <=> alpha,alpha-Trehalose + Maltodextrin (R11256, EC 3.2.1.141). Catalysed by maltooligosyltrehalose trehalohydrolase: treZ (G7075_09480).

## Reaction sequence 35
1. 3-Methyl-2-oxobutanoic acid + Acetyl-CoA <=> alpha-Isopropylmalate. alpha-Isopropylmalate + CoA <=> Acetyl-CoA + 3-Methyl-2-oxobutanoic acid + H2O (R01213, EC 2.3.3.13). Catalysed by 2-isopropylmalate synthase: G7075_03240, leuA (G7075_08475).
2. alpha-Isopropylmalate => (2R,3S)-3-Isopropylmalate. alpha-Isopropylmalate <=> 2-Isopropylmaleate + H2O (R03968, EC 4.2.1.33). Catalysed by 3-isopropylmalate/(R)-2-methylmalate dehydratase small subunit: leuD (G7075_03360). Then: (2R,3S)-3-Isopropylmalate <=> 2-Isopropylmaleate + H2O (R04001, EC 4.2.1.33). Catalysed by 3-isopropylmalate/(R)-2-methylmalate dehydratase small subunit: leuD.
3. (2R,3S)-3-Isopropylmalate <=> 4-Methyl-2-oxopentanoate. (2R,3S)-3-Isopropylmalate + NAD+ <=> (2S)-2-Isopropyl-3-oxosuccinate + NADH + H+ (R04426, EC 1.1.1.85). Catalysed by 3-isopropylmalate dehydrogenase: G7075_03170. Then: 4-Methyl-2-oxopentanoate + CO2 <=> (2S)-2-Isopropyl-3-oxosuccinate (R01652). Non-enzymatic.

## Reaction sequence 36 (genes listed for only part of it)
1. Acetyl-CoA <=> Malonyl-CoA. ATP + Acetyl-CoA + HCO3- <=> ADP + Orthophosphate + Malonyl-CoA (R00742, EC 6.4.1.2). Catalysed by acetyl-CoA/propionyl-CoA/long-chain acyl-CoA carboxylase, biotin carboxylase, biotin carboxyl carrier protein: G7075_10895.
2. Malonyl-CoA <=> Malonyl-[acyl-carrier protein]. Malonyl-CoA + Acyl-carrier protein <=> CoA + Malonyl-[acyl-carrier protein] (R01626, EC 2.3.1.39). Catalysed by [acyl-carrier-protein] S-malonyltransferase: G7075_08185.
3. From the substrate of step 1: Acetyl-CoA <=> Acetyl-[acyl-carrier protein]. Reaction R01624. No gene is listed for this step.
4. Acetyl-[acyl-carrier protein] + Malonyl-[acyl-carrier protein] <=> Acetoacetyl-[acp]. Acetyl-[acyl-carrier protein] + Malonyl-[acyl-carrier protein] <=> Acetoacetyl-[acp] + CO2 + Acyl-carrier protein (R04355, EC 2.3.1.179). Catalysed by 3-oxoacyl-[acyl-carrier-protein] synthase II: fabF (G7075_08200).
Alternative to steps 3-4: Acetyl-CoA + Malonyl-[acyl-carrier protein] <=> Acetoacetyl-[acp]. Acetyl-CoA + Malonyl-[acyl-carrier protein] <=> Acetoacetyl-[acp] + CoA + CO2 (R10707, EC 2.3.1.180). Catalysed by 3-oxoacyl-[acyl-carrier-protein] synthase III: G7075_08190.

## Reaction sequence 37 (genes listed for only part of it)
1. GTP <=> (8S)-3',8-Cyclo-7,8-dihydroguanosine 5'-triphosphate. GTP + S-Adenosyl-L-methionine + Reduced acceptor <=> (8S)-3',8-Cyclo-7,8-dihydroguanosine 5'-triphosphate + 5'-Deoxyadenosine + L-Methionine + Acceptor (R09394, EC 4.1.99.22). Catalysed by GTP 3',8-cyclase: moaA (G7075_06815).
2. (8S)-3',8-Cyclo-7,8-dihydroguanosine 5'-triphosphate <=> Precursor Z. (8S)-3',8-Cyclo-7,8-dihydroguanosine 5'-triphosphate + H2O <=> Precursor Z + Diphosphate (R11372, EC 4.6.1.17). Catalysed by cyclic pyranopterin monophosphate synthase: moaC (G7075_12460).
3. Precursor Z <=> Molybdopterin. Precursor Z + 2 Thiocarboxy-[sulfur-carrier protein] <=> Molybdopterin + 2 Sulfur-carrier protein (R09395, EC 2.8.1.12). Catalysed by molybdopterin synthase catalytic subunit: G7075_02305.
4. Molybdopterin <=> Adenylated molybdopterin. Reaction R09726. No gene is listed for this step.
5. Adenylated molybdopterin <=> Molybdoenzyme molybdenum cofactor. Adenylated molybdopterin + Molybdate <=> Molybdoenzyme molybdenum cofactor + AMP + H2O (R09735, EC 2.10.1.1). Catalysed by molybdopterin molybdotransferase: G7075_12465.

## Reaction sequence 38 (genes listed for only part of it)
1. AMP <=> IMP. Reaction R00181. No gene is listed for this step.
2. IMP <=> Inosine. IMP + H2O <=> Inosine + Orthophosphate (R01126, EC 3.1.3.5). Catalysed by 5'-nucleotidase: G7075_04995.
3. From the substrate of step 1: AMP <=> Adenosine. AMP + H2O <=> Adenosine + Orthophosphate (R00183, EC 3.1.3.5). Catalysed by 5'-nucleotidase: G7075_04995.
4. Adenosine <=> Inosine. Adenosine + H2O <=> Inosine + Ammonia (R01560, EC 3.5.4.4). Catalysed by adenosine deaminase: G7075_00910; purine-nucleoside/S-methyl-5'-thioadenosine phosphorylase / adenosine deaminase: G7075_04950.
5. Inosine <=> Hypoxanthine. Inosine + Orthophosphate <=> Hypoxanthine + alpha-D-Ribose 1-phosphate (R01863, EC 2.4.2.1). Catalysed by purine-nucleoside phosphorylase: G7075_10945; purine-nucleoside/S-methyl-5'-thioadenosine phosphorylase / adenosine deaminase: G7075_04950.
6. Hypoxanthine <=> Xanthine. Reaction R01768 or R01769. No gene is listed for this step.
7. Xanthine <=> Urate. Reaction R02103 or R02107. No gene is listed for this step.

## Reaction sequence 39
1. Chorismate <=> Prephenate (R01715, EC 5.4.99.5). Catalysed by chorismate mutase: G7075_03470.
2. Prephenate <=> 3-(4-Hydroxyphenyl)pyruvate. Prephenate + NAD+ <=> 3-(4-Hydroxyphenyl)pyruvate + CO2 + NADH + H+ (R01728, EC 1.3.1.12). Catalysed by prephenate dehydrogenase: G7075_06175.
3. 3-(4-Hydroxyphenyl)pyruvate <=> L-Tyrosine. L-Tyrosine + 2-Oxoglutarate <=> 3-(4-Hydroxyphenyl)pyruvate + L-Glutamate (R00734, EC 2.6.1.9). Catalysed by histidinol-phosphate aminotransferase: G7075_07970, hisC.

## Reaction sequence 40 (genes listed for only part of it)
1. L-Glutamate <=> 4-Aminobutanoate. Reaction R00261. No gene is listed for this step.
2. 4-Aminobutanoate <=> Succinate semialdehyde. 4-Aminobutanoate + 2-Oxoglutarate <=> Succinate semialdehyde + L-Glutamate (R01648, EC 2.6.1.19). Catalysed by 4-aminobutyrate aminotransferase / (S)-3-amino-2-methylpropionate transaminase / 5-aminovalerate transaminase: gabT (G7075_13090).
3. Succinate semialdehyde <=> Succinate. Succinate semialdehyde + NAD+ + H2O <=> Succinate + NADH + H+ (R00713, EC 1.2.1.16). Catalysed by succinate-semialdehyde dehydrogenase / glutarate-semialdehyde dehydrogenase: G7075_03810, G7075_11615. Alternatively: Succinate semialdehyde + NADP+ + H2O <=> Succinate + NADPH + H+ (R00714, EC 1.2.1.16, 1.2.1.79). Catalysed by succinate-semialdehyde dehydrogenase / glutarate-semialdehyde dehydrogenase: G7075_03810, G7075_11615.

## Reaction sequence 41
1. Dimethylallyl diphosphate + Isopentenyl diphosphate <=> Geranyl diphosphate. Dimethylallyl diphosphate + Isopentenyl diphosphate <=> Diphosphate + Geranyl diphosphate (R01658, EC 2.5.1.1). Catalysed by geranylgeranyl diphosphate synthase, type I: G7075_05415.
2. Geranyl diphosphate + Isopentenyl diphosphate <=> trans,trans-Farnesyl diphosphate. Geranyl diphosphate + Isopentenyl diphosphate <=> Diphosphate + trans,trans-Farnesyl diphosphate (R02003, EC 2.5.1.10). Catalysed by geranylgeranyl diphosphate synthase, type I: G7075_05415.
3. trans,trans-Farnesyl diphosphate + Isopentenyl diphosphate <=> Geranylgeranyl diphosphate. trans,trans-Farnesyl diphosphate + Isopentenyl diphosphate <=> Diphosphate + Geranylgeranyl diphosphate (R02061, EC 2.5.1.29). Catalysed by geranylgeranyl diphosphate synthase, type I: G7075_05415.

## Reaction sequence 42 (genes listed for only part of it)
1. L-Methionine <=> S-Adenosyl-L-methionine. Orthophosphate + Diphosphate + S-Adenosyl-L-methionine <=> ATP + L-Methionine + H2O (R00177, EC 2.5.1.6). Catalysed by S-adenosylmethionine synthetase: G7075_07535.
2. S-Adenosyl-L-methionine <=> S-Adenosyl-L-homocysteine. S-Adenosyl-L-methionine + DNA cytosine <=> S-Adenosyl-L-homocysteine + 5-Methylcytosine in DNA (R04858, EC 2.1.1.37). Catalysed by DNA (cytosine-5)-methyltransferase 1: G7075_16515.
3. S-Adenosyl-L-homocysteine <=> L-Homocysteine. Reaction R00192. No gene is listed for this step.
4. L-Serine + L-Homocysteine <=> L-Cystathionine. L-Serine + L-Homocysteine <=> L-Cystathionine + H2O (R01290, EC 4.2.1.22). Catalysed by cystathionine beta-synthase: G7075_12010.

## Reaction sequence 43 (genes listed for only part of it)
1. IMP <=> N6-(1,2-Dicarboxyethyl)-AMP. GTP + IMP + L-Aspartate <=> GDP + Orthophosphate + N6-(1,2-Dicarboxyethyl)-AMP (R01135, EC 6.3.4.4). Catalysed by adenylosuccinate synthase: G7075_18635.
2. N6-(1,2-Dicarboxyethyl)-AMP <=> AMP. Reaction R01083. No gene is listed for this step.
3. AMP <=> ADP. ATP + AMP <=> 2 ADP (R00127, EC 2.7.4.3). Catalysed by adenylate kinase: G7075_01190.
4. ADP <=> ATP. ATP + NDP <=> ADP + Nucleoside triphosphate (R00331, EC 2.7.4.6). Catalysed by nucleoside-diphosphate kinase: ndk.

## Reaction sequence 44 (genes listed for only part of it)
1. UMP <=> UDP. ATP + UMP <=> ADP + UDP (R00158, EC 2.7.4.22). Catalysed by uridylate kinase: G7075_03730.
2. UDP <=> UTP. ATP + UDP <=> ADP + UTP (R00156, EC 2.7.4.6). Catalysed by nucleoside-diphosphate kinase: ndk.
3. UTP <=> CTP. Reaction R00571 or R00573. No gene is listed for this step.
4. CTP <=> CDP. ATP + CDP <=> ADP + CTP (R00570, EC 2.7.4.6). Catalysed by nucleoside-diphosphate kinase: ndk.

## Reaction sequence 45 (genes listed for only part of it)
1. L-Histidine <=> Urocanate. L-Histidine <=> Urocanate + Ammonia (R01168, EC 4.3.1.3). Catalysed by histidine ammonia-lyase: hutH (G7075_18240).
2. Urocanate <=> 4-Imidazolone-5-propanoate. 4-Imidazolone-5-propanoate <=> Urocanate + H2O (R02914, EC 4.2.1.49). Catalysed by urocanate hydratase: G7075_18245.
3. 4-Imidazolone-5-propanoate <=> N-Formimino-L-glutamate. 4-Imidazolone-5-propanoate + H2O <=> N-Formimino-L-glutamate (R02288, EC 3.5.2.7). Catalysed by imidazolonepropionase: G7075_18265.
4. N-Formimino-L-glutamate <=> N-Formyl-L-glutamate. Reaction R02286. No gene is listed for this step.
5. N-Formyl-L-glutamate <=> L-Glutamate. Reaction R00525. No gene is listed for this step.

## Reaction sequence 46 (genes listed for only part of it)
1. L-Aspartate <=> Iminoaspartate. Reaction R00481 or R07410 or R07407. No gene is listed for this step.
2. Iminoaspartate <=> Quinolinate. Quinolinate + 2 H2O + Orthophosphate <=> Iminoaspartate + Glycerone phosphate (R04292, EC 2.5.1.72). Catalysed by quinolinate synthase: nadA (G7075_05195).
3. Quinolinate <=> Nicotinate D-ribonucleotide. Reaction R03348. No gene is listed for this step.
4. Nicotinate D-ribonucleotide <=> Deamino-NAD+. ATP + Nicotinate D-ribonucleotide <=> Diphosphate + Deamino-NAD+ (R03005, EC 2.7.7.18). Catalysed by nicotinate-nucleotide adenylyltransferase: G7075_04060.
5. Deamino-NAD+ <=> NAD+. ATP + Deamino-NAD+ + L-Glutamine + H2O <=> AMP + Diphosphate + NAD+ + L-Glutamate (R00257, EC 6.3.5.1). Catalysed by NAD+ synthase (glutamine-hydrolysing): G7075_17940.

## Reaction sequence 47 (genes listed for only part of it)
1. L-Valine <=> 3-Methyl-2-oxobutanoic acid. Reaction R01214 (G7075_03175, G7075_05940), as in step 5 of reaction sequence 16.
2. 3-Methyl-2-oxobutanoic acid <=> 2-Dehydropantoate. 5,10-Methylenetetrahydrofolate + 3-Methyl-2-oxobutanoic acid + H2O <=> Tetrahydrofolate + 2-Dehydropantoate (R01226, EC 2.1.2.11). Catalysed by 3-methyl-2-oxobutanoate hydroxymethyltransferase: panB (G7075_08010).
3. 2-Dehydropantoate <=> (R)-Pantoate. Reaction R02472. No gene is listed for this step.
4. New starting compound: L-Aspartate <=> beta-Alanine. Reaction R00489. No gene is listed for this step.
5. (R)-Pantoate + beta-Alanine <=> Pantothenate. ATP + (R)-Pantoate + beta-Alanine <=> AMP + Diphosphate + Pantothenate (R02473, EC 6.3.2.1). Catalysed by pantoate--beta-alanine ligase: G7075_19730.

## Reaction sequence 48 (genes listed for only part of it)
1. Pimeloyl-[acyl-carrier protein] <=> 8-Amino-7-oxononanoate. Reaction R10124. No gene is listed for this step.
2. New starting compound: Pimeloyl-CoA <=> 8-Amino-7-oxononanoate. Reaction R03210. No gene is listed for this step.
3. 8-Amino-7-oxononanoate <=> 7,8-Diaminononanoate. S-Adenosyl-L-methionine + 8-Amino-7-oxononanoate <=> S-Adenosyl-4-methylthio-2-oxobutanoate + 7,8-Diaminononanoate (R03231, EC 2.6.1.62). Catalysed by adenosylmethionine---8-amino-7-oxononanoate aminotransferase: G7075_15525.
4. 7,8-Diaminononanoate <=> Dethiobiotin. ATP + 7,8-Diaminononanoate + CO2 <=> ADP + Orthophosphate + Dethiobiotin (R03182, EC 6.3.3.3). Catalysed by dethiobiotin synthetase: bioD (G7075_15555).
5. Dethiobiotin <=> Biotin. Dethiobiotin + Sulfur donor + 2 S-Adenosyl-L-methionine + 2 e- + 2 H+ <=> Biotin + 2 L-Methionine + 2 5'-Deoxyadenosine (R01078, EC 2.8.1.6). Catalysed by biotin synthase: bioB (G7075_15505).

## Reaction sequence 49 (genes listed for only part of it)
1. D-Galactose <=> alpha-D-Galactose (R10619, EC 5.1.3.3). Catalysed by aldose 1-epimerase: G7075_13115.
2. alpha-D-Galactose <=> alpha-D-Galactose 1-phosphate. Reaction R01092. No gene is listed for this step.
3. alpha-D-Galactose 1-phosphate + UDP-glucose <=> UDP-alpha-D-galactose + D-Glucose 1-phosphate. UDP-glucose + alpha-D-Galactose 1-phosphate <=> D-Glucose 1-phosphate + UDP-alpha-D-galactose (R00955, EC 2.7.7.12). Catalysed by UDPglucose--hexose-1-phosphate uridylyltransferase: galT (G7075_19075).
4. UDP-alpha-D-galactose <=> UDP-glucose. Reaction R00291 (galE), as in step 1 of reaction sequence 14.

## Reaction sequence 50 (genes listed for only part of it)
1. Sedoheptulose 7-phosphate <=> D-glycero-alpha-D-manno-Heptose 7-phosphate (R09769, EC 5.3.1.28). Catalysed by D-sedoheptulose 7-phosphate isomerase: G7075_07285.
2. D-glycero-alpha-D-manno-Heptose 7-phosphate <=> D-glycero-alpha-D-manno-Heptose 1,7-bisphosphate. D-glycero-alpha-D-manno-Heptose 7-phosphate + ATP <=> D-glycero-alpha-D-manno-Heptose 1,7-bisphosphate + ADP (R09770, EC 2.7.1.168). Catalysed by D-glycero-alpha-D-manno-heptose-7-phosphate kinase: G7075_07290.
3. D-glycero-alpha-D-manno-Heptose 1,7-bisphosphate <=> D-glycero-alpha-D-manno-Heptose 1-phosphate. D-glycero-alpha-D-manno-Heptose 1,7-bisphosphate + H2O <=> D-glycero-alpha-D-manno-Heptose 1-phosphate + Orthophosphate (R09771, EC 3.1.3.83). Catalysed by D-glycero-D-manno-heptose 1,7-bisphosphate phosphatase: G7075_07280.
4. D-glycero-alpha-D-manno-Heptose 1-phosphate <=> GDP-D-glycero-alpha-D-manno-heptose. Reaction R09772. No gene is listed for this step.

## Reaction sequence 51 (genes listed for only part of it)
1. Decaprenol phosphate + UDP-N-acetyl-D-glucosamine <=> GlcNAc-pyrophosphoryldecaprenol. Reaction R12075. No gene is listed for this step.
2. GlcNAc-pyrophosphoryldecaprenol + dTDP-L-rhamnose <=> Rhamnosyl-N-acetyl-glucosaminyl-decaprenyl diphosphate. Reaction R12077. No gene is listed for this step.
3. Rhamnosyl-N-acetyl-glucosaminyl-decaprenyl diphosphate + UDP-alpha-D-galactofuranose <=> Glycolipid 3. UDP-alpha-D-galactofuranose + Rhamnosyl-N-acetyl-glucosaminyl-decaprenyl diphosphate <=> UDP + Glycolipid 3 (R12078, EC 2.4.1.287). Catalysed by rhamnopyranosyl-N-acetylglucosaminyl-diphospho-decaprenol beta-1,3/1,4-galactofuranosyltransferase: G7075_08290.
4. Glycolipid 3 <=> Glycolipid 4. UDP-alpha-D-galactofuranose + Glycolipid 3 <=> UDP + Glycolipid 4 (R12079, EC 2.4.1.287). Catalysed by rhamnopyranosyl-N-acetylglucosaminyl-diphospho-decaprenol beta-1,3/1,4-galactofuranosyltransferase: G7075_08290.
5. Glycolipid 4 <=> Glycolipid 5. UDP-alpha-D-galactofuranose + Glycolipid 4 <=> UDP + Glycolipid 5 (R12080, EC 2.4.1.288). Catalysed by galactofuranosylgalactofuranosylrhamnosyl-N-acetylglucosaminyl-diphospho-decaprenol beta-1,5/1,6-galactofuranosyltransferase: G7075_08275.

## Reaction sequence 52 (genes listed for only part of it)
1. 3-Phospho-D-glycerate <=> 3-Phosphonooxypyruvate. 3-Phospho-D-glycerate + NAD+ <=> 3-Phosphonooxypyruvate + NADH + H+ (R01513, EC 1.1.1.95). Catalysed by D-3-phosphoglycerate dehydrogenase / 2-oxoglutarate reductase: G7075_03155.
2. 3-Phosphonooxypyruvate <=> O-Phospho-L-serine. Reaction R04173. No gene is listed for this step.
3. O-Phospho-L-serine <=> L-Serine. O-Phospho-L-serine + H2O <=> L-Serine + Orthophosphate (R00582, EC 3.1.3.3). Catalysed by phosphoserine phosphatase: serB (G7075_06795).

## Reaction sequence 53 (genes listed for only part of it)
1. Propanoyl-CoA <=> (S)-Methylmalonyl-CoA. ATP + Propanoyl-CoA + HCO3- <=> ADP + Orthophosphate + (S)-Methylmalonyl-CoA (R01859, EC 6.4.1.3). Catalysed by acetyl-CoA/propionyl-CoA/long-chain acyl-CoA carboxylase, biotin carboxylase, biotin carboxyl carrier protein: G7075_10895; propionyl-CoA/long-chain acyl-CoA carboxylase carboxyl transferase subunit: G7075_10735; acyl-CoA carboxylase epsilon subunit: G7075_10740.
2. (S)-Methylmalonyl-CoA <=> (R)-Methylmalonyl-CoA. (R)-Methylmalonyl-CoA <=> (S)-Methylmalonyl-CoA (R02765, EC 5.1.99.1). Catalysed by methylmalonyl-CoA/ethylmalonyl-CoA epimerase: mce (G7075_02770).
3. (R)-Methylmalonyl-CoA <=> Succinyl-CoA. Reaction R00833. No gene is listed for this step.

## Reaction sequence 54 (genes listed for only part of it)
1. Octanoyl-[acp] <=> [Lipoyl-carrier protein E2]-N6-octanoyl-L-lysine. Octanoyl-[acp] + Lipoyl-carrier protein E2 <=> [Lipoyl-carrier protein E2]-N6-octanoyl-L-lysine + Acyl-carrier protein (R12427, EC 2.3.1.181). Catalysed by lipoyl(octanoyl) transferase: lipB (G7075_05095).
2. [Lipoyl-carrier protein E2]-N6-octanoyl-L-lysine <=> Enzyme N6-(dihydrolipoyl)lysine. Reaction R12423. No gene is listed for this step.
3. From the substrate of step 1: Octanoyl-[acp] <=> [Glycine cleavage system H]-N6-octanoyl-L-lysine. Octanoyl-[acp] + Glycine cleavage system H <=> [Glycine cleavage system H]-N6-octanoyl-L-lysine + Acyl-carrier protein (R12428, EC 2.3.1.181). Catalysed by lipoyl(octanoyl) transferase: lipB.
4. [Glycine cleavage system H]-N6-octanoyl-L-lysine <=> Dihydrolipoylprotein. Reaction R12424. No gene is listed for this step.

## Reaction sequence 55
1. GMP <=> Guanosine. GMP + H2O <=> Guanosine + Orthophosphate (R01227, EC 3.1.3.5). Catalysed by 5'-nucleotidase: G7075_04995.

The pathway described above: Metabolic pathways - Phycicoccus sp. HDW14
KEGG pathway phw01100
